# Phosphatidylethanolamine Biosynthesis PE(22:4(7Z,10Z,13Z,16Z)/20:2(11Z,14Z)) (SMP0167094)

Organism: Rattus norvegicus
Category: Metabolite Pathway / Metabolic
Propagated by homology from SMP0015736

## Description
Phosphatidylethanolamines (PE) are a class of phospholipids that incorporate a phosphoric acid headgroup into a diacylglycerol backbone. They are the second most abundant phospholipid in eukaryotic cell membranes, and contrary to phosphatidylcholine, it is concentrated with phosphatidylserine in the cell membrane's inner leaflet. In Homo sapiens, there exist two phosphatidylethanolamine biosynthesis pathways. In the visualization, all enzymes that are dark green in colour are membrane-localized. The first pathway synthesizes phosphatidylethanolamine from ethanolamine via the Kennedy pathway. First, the cytosol-localized enzyme choline/ethanolamine kinase catalyzes the conversion of choline into phosphocholine. Second, choline-phosphate cytidylyltransferase, localized to the endoplasmic reticulum membrane, catalyzes the conversion of phosphocholine to CDP-choline. Last, choline/ethanolaminephosphotransferase catalyzes phosphatidylcholine biosynthesis from CDP-choline. It requires either magnesium or manganese ions as cofactors. Phosphatidylethanolamine is also synthesized from phosphatidylserine at the mitochondrial inner membrane by phosphatidylserine decarboxylase. Phosphatidylserine, itself, is synthesized using a base-exchange reaction with phosphatidylcholine. This reaction is catalyzed by phosphatidylserine synthase which is located in the endoplasmic reticulum membrane.

## References
PMID 15057822, PMID 15632090, PMID 22673903